AGORA2 Staphylococcus aureus A9754: Glycerophospholipid metabolism (part 1 of 2)
Organism: Staphylococcus aureus A9754
158 reactions and 24 genes.

- 1,2-Dianteisoheptadecanoyl-sn-glycerol + UDPglucose <=> H+ + Monoglucosyl-1,2 dianteisoheptadecanoylglycerol + UDP in the cytosol. anteisoheptadecanoyl-UDP-glucosyltransferase (monoglucosyl), encoded by SKAG_RS05060. MetaNetX MNXR80529.
- Monoglucosyl-1,2 dianteisoheptadecanoylglycerol + UDPglucose <=> Diglucosyl-1,2 dianteisoheptadecanoylglycerol + H+ + UDP in the cytosol. anteisoheptadecanoyl-UDP-glucosyltransferase (diglucosyl), encoded by SKAG_RS05060. MetaNetX MNXR80520.
- 14-methyl-hexa-decanoyl-ACP + CoA <=> acyl carrier protein + fa12coa,Anteiso-C17:0 CoA Anteisoheptadecanoyl-CoA in the cytosol. 14-methyl-hexa-decanoyl-ACP[acyl-carrier-protein] transferase (EC 2.3.1.180), encoded by SKAG_RS06155. MetaNetX MNXR53361.
- 2-methylbutanoyl-CoA(4-) + acyl carrier protein <=> 2-methylbutanoyl-ACP,2-methylbutyryl-ACP + CoA in the cytosol. 2-methylbutanoyl-CoA[acyl-carrier-protein] transferase (EC 2.3.1.180), encoded by SKAG_RS06155. MetaNetX MNXR53357.
- 12-methyl-tetra-decanoyl-ACP + CoA <=> acyl carrier protein + fa4coa,Anteiso-C15:0 CoA Anteisopentadecanoyl-CoA in the cytosol. 12-methyl-tetra-decanoyl-ACP[acyl-carrier-protein] transferase (EC 2.3.1.180), encoded by SKAG_RS06155. MetaNetX MNXR53360.
- acyl carrier protein + isobutyryl-CoA(4-) <=> 2-methylpropionyl-ACP,isobutyryl-ACP + CoA in the cytosol. 2-methylpropionyl-CoA[acyl-carrier-protein] transferase (EC 2.3.1.180), encoded by SKAG_RS06155. MetaNetX MNXR53359.
- 14-methyl-pentadecanoyl-ACP + CoA <=> acyl carrier protein + fa6coa,Iso-C16:0 CoA Isohexadecanoyl-CoA in the cytosol. 14-methyl-pentadecanoyl-ACP[acyl-carrier-protein] transferase (EC 2.3.1.180), encoded by SKAG_RS06155. MetaNetX MNXR53365.
- 15-methyl-hexa-decanoyl-ACP + CoA <=> acyl carrier protein + fa11coa, Iso-C17:0 CoA Isoheptadecanoyl-CoA in the cytosol. 15-methyl-hexa-decanoyl-ACP[acyl-carrier-protein] transferase (EC 2.3.1.180), encoded by SKAG_RS06155. MetaNetX MNXR53363.
- 13-methyl-tetra-decanoyl-ACP + CoA <=> acyl carrier protein + fa3coa,Iso-C15:0 CoA Isopentadecanoyl-CoA in the cytosol. 13-methyl-tetra-decanoyl-ACP[acyl-carrier-protein] transferase (EC 2.3.1.180), encoded by SKAG_RS06155. MetaNetX MNXR53362.
- 12-methyl-tridecanoyl-ACP + CoA <=> acyl carrier protein + fa1coa,Iso-C14:0 CoA Isotetradecanoyl-CoA in the cytosol. 12-methyl-tridecanoyl-ACP[acyl-carrier-protein] transferase (EC 2.3.1.180), encoded by SKAG_RS06155. MetaNetX MNXR53364.
- acyl carrier protein + Isovaleryl-CoA <=> 3-methylbutanoyl-ACP,isovaleryl-ACP + CoA in the cytosol. 3-methylbutanoyl-CoA[acyl-carrier-protein] transferase (EC 2.3.1.180), encoded by SKAG_RS06155. MetaNetX MNXR53358.
- CoA + Palmitoyl-ACP (n-C16:0ACP) <=> acyl carrier protein + Palmitoyl-CoA (n-C16:0CoA) in the cytosol. hexadecanoyl-ACP[acyl-carrier-protein] transferase (EC 2.3.1.180), encoded by SKAG_RS06155. MetaNetX MNXR78083.
- CoA + Octadecanoyl-ACP (n-C18:0ACP) <=> acyl carrier protein + Stearoyl-CoA (n-C18:0CoA) in the cytosol. stearyl-ACP[acyl-carrier-protein] transferase (EC 2.3.1.180), encoded by SKAG_RS06155. MetaNetX MNXR53368.
- CoA + Myristoyl-ACP (n-C14:0ACP) <=> acyl carrier protein + Tetradecanoyl-CoA (n-C14:0CoA) in the cytosol. tetradecanoyl-ACP[acyl-carrier-protein] transferase (EC 2.3.1.180), encoded by SKAG_RS06155. MetaNetX MNXR53366.
- 1-tetradecanoyl-sn-glycerol 3-phosphate + Tetradecanoyl-CoA (n-C14:0CoA) => CoA + 1,2-ditetradecanoyl-sn-glycerol 3-phosphate in the cytosol. myristoyl-1-acylglycerol-3-phosphate O-acyltransferase (EC 2.3.1.51), encoded by SKAG_RS14265. MetaNetX MNXR94333.
- CTP + H+ + 1,2-ditetradecanoyl-sn-glycerol 3-phosphate => CDP-1,2-ditetradecanoylglycerol + Diphosphate in the cytosol. CDP-diacylglycerol synthetase (n-C14:0) (EC 2.7.7.41), encoded by SKAG_RS06320. MetaNetX MNXR82152.
- CDP-1,2-ditetradecanoylglycerol + Glycerol 3-phosphate => CMP + H+ + Phosphatidylglycerophosphate (ditetradecanoyl, n-C14:0) in the cytosol. Phosphatidylglycerol synthase (n-C14:0) (EC 2.7.8.5), encoded by SKAG_RS06430. MetaNetX MNXR69693.
- 1-octadecanoyl-sn-glycerol 3-phosphate + Stearoyl-CoA (n-C18:0CoA) => CoA + 1,2-dioctadecanoyl-sn-glycerol 3-phosphate in the cytosol. stearoyl-1-acylglycerol-3-phosphate O-acyltransferase (EC 2.3.1.51), encoded by SKAG_RS14265. MetaNetX MNXR94334.
- CTP + H+ + 1,2-dioctadecanoyl-sn-glycerol 3-phosphate => CDP-1,2-dioctadecanoylglycerol + Diphosphate in the cytosol. CDP-diacylglycerol synthetase (n-C18:0) (EC 2.7.7.41), encoded by SKAG_RS06320. MetaNetX MNXR82154.
- CDP-1,2-dioctadecanoylglycerol + Glycerol 3-phosphate => CMP + H+ + Phosphatidylglycerophosphate (dioctadecanoyl, n-C18:0) in the cytosol. Phosphatidylglycerol synthase (n-C18:0) (EC 2.7.8.5), encoded by SKAG_RS06430. MetaNetX MNXR69698.
- H2O + Phosphatidylglycerophosphate (dioctadecanoyl, n-C18:0) => Phosphatidylglycerol (dioctadecanoyl, n-C18:0) + phosphate in the cytosol. phosphatidylglycerol phosphate phosphatase (n-C18:0) (EC 3.1.3.27), no gene assigned. MetaNetX MNXR69686.
- 2 Phosphatidylglycerol (dioctadecanoyl, n-C18:0) <=> cardiolipin (tetraoctadecanoyl, n-C18:0) + Glycerol in the cytosol. stearoyl-cardiolipin synthase (EC 2.7.8.-), encoded by SKAG_RS17590 or SKAG_RS06640. MetaNetX MNXR80555.
- 2 Phosphatidylglycerol (ditetradecanoyl, n-C14:0) <=> cardiolipin (tetratetradecanoyl, n-C14:0) + Glycerol in the cytosol. myristoyl-cardiolipin synthase (EC 2.7.8.-), encoded by SKAG_RS17590 or SKAG_RS06640. MetaNetX MNXR94338.
- 2 Phosphatidylglycerol (dihexadecanoyl, n-C16:0) <=> cardiolipin (tetrahexadecanoyl, n-C16:0) + Glycerol in the cytosol. palmitoyl-cardiolipin synthase (EC 2.7.8.-), encoded by SKAG_RS06640 or SKAG_RS17590. MetaNetX MNXR80553.
- 2 Phosphatidylglycerol (12-methyl-tetradecanoyl, anteiso-C15) <=> cardiolipin (12-methyl-tetradecanoyl, anteiso-C15) + Glycerol in the cytosol. anteisopentadecanoyl-cardiolipin synthase (EC 2.7.8.-), encoded by SKAG_RS06640 or SKAG_RS17590. MetaNetX MNXR80560.
- 2 Phosphatidylglycerol (14-methyl-hexadecanoyl, anteiso-C17) <=> cardiolipin (14-methyl-hexadecanoyl, anteiso-C17) + Glycerol in the cytosol. anteisoheptadecanoyl-cardiolipin synthase (EC 2.7.8.-), encoded by SKAG_RS17590 or SKAG_RS06640. MetaNetX MNXR80557.
- 2 Phosphatidylglycerol (12-methyltridecanoyl, iso-C14) <=> cardiolipin (12-methyl-tridecanoyl, iso-C14) + Glycerol in the cytosol. isotetradecanoyl-cardiolipin synthase (EC 2.7.8.-), encoded by SKAG_RS06640 or SKAG_RS17590. MetaNetX MNXR80558.
- 2 Phosphatidylglycerol (13-methyltetradecanoyl, iso-C15) <=> cardiolipin (13-methyl-tetradecanoyl, iso-C15) + Glycerol in the cytosol. isopentadecanoyl-cardiolipin synthase (EC 2.7.8.-), encoded by SKAG_RS06640 or SKAG_RS17590. MetaNetX MNXR80559.
- 2 Phosphatidylglycerol (14-methylpentadecanoyl, iso-C16) <=> cardiolipin (14-methyl-pentadecanoyl, iso-C16) + Glycerol in the cytosol. isohexadecanoyl-cardiolipin synthase (EC 2.7.8.-), encoded by SKAG_RS06640 or SKAG_RS17590. MetaNetX MNXR80561.
- 2 Phosphatidylglycerol (15-methyl-hexadecanoyl, iso-C17) <=> cardiolipin (15-methyl-hexadecanoyl, iso-C17) + Glycerol in the cytosol. isoheptadecanoyl-cardiolipin synthase (EC 2.7.8.-), encoded by SKAG_RS17590 or SKAG_RS06640. MetaNetX MNXR80556.
- ATP + Glycerol => ADP + Glycerol 3-phosphate + H+ in the cytosol. Glycerol Kinase (EC 2.7.1.30), encoded by SKAG_RS06510. Rhea 21647; KEGG R00847; MetaNetX MNXR100348.
- Dodecanoyl-ACP (n-C12:0ACP) + Glycerol 3-phosphate => 1-acyl-sn-glycerol 3-phosphate(2-) + acyl carrier protein in the cytosol. glycerol-3-phosphate acyltransferase (C12:0) (EC 2.3.1.15), encoded by SKAG_RS06150 and SKAG_RS06815. MetaNetX MNXR55513.
- 1-acyl-sn-glycerol 3-phosphate(2-) + Dodecanoyl-ACP (n-C12:0ACP) => acyl carrier protein + 1,2-didodecanoyl-sn-glycerol 3-phosphate in the cytosol. 1-tetradecanoyl-sn-glycerol 3-phosphate O-acyltransferase (n-C12:0) (EC 2.3.1.51), encoded by SKAG_RS14265. MetaNetX MNXR68311.
- CTP + H+ + 1,2-didodecanoyl-sn-glycerol 3-phosphate => CDP-1,2-didodecanoylglycerol + Diphosphate in the cytosol. CDP-diacylglycerol synthetase (n-C12:0) (EC 2.7.7.41), encoded by SKAG_RS06320. MetaNetX MNXR68647.
- CDP-1,2-didodecanoylglycerol + Glycerol 3-phosphate => CMP + H+ + Phosphatidylglycerophosphate (didodecanoyl, n-C12:0) in the cytosol. Phosphatidylglycerol synthase (n-C12:0) (EC 2.7.8.5), encoded by SKAG_RS06430. MetaNetX MNXR69692.
- 1-acyl-sn-glycerol 3-phosphate(2-) + H2O => laurate + Glycerol 3-phosphate + H+ in the cytosol. Lysophospholipase L1 (2-acylglycerophosphotidate, n-C12:0) (EC 3.1.1.5), encoded by SKAG_RS06520 or SKAG_RS16835 or SKAG_RS14440. MetaNetX MNXR3269.
- Glycerol 3-phosphate + Myristoyl-ACP (n-C14:0ACP) => 1-tetradecanoyl-sn-glycerol 3-phosphate + acyl carrier protein in the cytosol. glycerol-3-phosphate acyltransferase (C14:0) (EC 2.3.1.15), encoded by SKAG_RS06815 and SKAG_RS06150. MetaNetX MNXR69065.
- 1-tetradecanoyl-sn-glycerol 3-phosphate + Myristoyl-ACP (n-C14:0ACP) => acyl carrier protein + 1,2-ditetradecanoyl-sn-glycerol 3-phosphate in the cytosol. 1-tetradecanoyl-sn-glycerol 3-phosphate O-acyltransferase (n-C14:0) (EC 2.3.1.51), encoded by SKAG_RS14265. MetaNetX MNXR81582.
- 1-tetradecanoyl-sn-glycerol 3-phosphate + H2O => Glycerol 3-phosphate + H+ + tetradecanoate (n-C14:0) in the cytosol. Lysophospholipase L1 (2-acylglycerophosphotidate, n-C14:0) (EC 3.1.1.5), encoded by SKAG_RS14440 or SKAG_RS06520 or SKAG_RS16835. MetaNetX MNXR3270.
- Glycerol 3-phosphate + cis-tetradec-7-enoyl-[acyl-carrier protein] (n-C14:1) => 1-tetradec-7-enoyl-sn-glycerol 3-phosphate + acyl carrier protein in the cytosol. glycerol-3-phosphate acyltransferase (C14:1) (EC 2.3.1.15), encoded by SKAG_RS06815 and SKAG_RS06150. MetaNetX MNXR69066.
- 1-tetradec-7-enoyl-sn-glycerol 3-phosphate + cis-tetradec-7-enoyl-[acyl-carrier protein] (n-C14:1) => acyl carrier protein + 1,2-ditetradec-7-enoyl-sn-glycerol 3-phosphate in the cytosol. 1-tetradec-7-enoyl-sn-glycerol 3-phosphate O-acyltransferase (n-C14:1) (EC 2.3.1.51), encoded by SKAG_RS14265. MetaNetX MNXR68313.
- CTP + H+ + 1,2-ditetradec-7-enoyl-sn-glycerol 3-phosphate => CDP-1,2-ditetradec-7-enoylglycerol + Diphosphate in the cytosol. CDP-diacylglycerol synthetase (n-C14:1) (EC 2.7.7.41), encoded by SKAG_RS06320. MetaNetX MNXR68649.
- CDP-1,2-ditetradec-7-enoylglycerol + Glycerol 3-phosphate => CMP + H+ + Phosphatidylglycerophosphate (ditetradec-7-enoyl, n-C14:1) in the cytosol. Phosphatidylglycerol synthase (n-C14:1) (EC 2.7.8.5), encoded by SKAG_RS06430. MetaNetX MNXR69694.
- 1-tetradec-7-enoyl-sn-glycerol 3-phosphate + H2O => Glycerol 3-phosphate + H+ + tetradecenoate (n-C14:1) in the cytosol. Lysophospholipase L1 (2-acylglycerophosphotidate, n-C14:1) (EC 3.1.1.5), encoded by SKAG_RS14440 or SKAG_RS16835 or SKAG_RS06520. MetaNetX MNXR69333.
- Glycerol 3-phosphate + Palmitoyl-ACP (n-C16:0ACP) => 1-hexadecanoyl-sn-glycerol 3-phosphate + acyl carrier protein in the cytosol. glycerol-3-phosphate acyltransferase (C16:0) (EC 2.3.1.15), encoded by SKAG_RS06815 and SKAG_RS06150. MetaNetX MNXR69067.
- 1-hexadecanoyl-sn-glycerol 3-phosphate + Palmitoyl-CoA (n-C16:0CoA) => CoA + 1,2-dihexadecanoyl-sn-glycerol 3-phosphate in the cytosol. palmitoyl-1-acylglycerol-3-phosphate O-acyltransferase (EC 2.3.1.51), encoded by SKAG_RS14265. MetaNetX MNXR94332.
- CTP + H+ + 1,2-dihexadecanoyl-sn-glycerol 3-phosphate => CDP-1,2-dihexadecanoylglycerol + Diphosphate in the cytosol. CDP-diacylglycerol synthetase (n-C16:0) (EC 2.7.7.41), encoded by SKAG_RS06320. MetaNetX MNXR82153.
- CDP-1,2-dihexadecanoylglycerol + Glycerol 3-phosphate => CMP + H+ + Phosphatidylglycerophosphate (dihexadecanoyl, n-C16:0) in the cytosol. Phosphatidylglycerol synthase (n-C16:0) (EC 2.7.8.5), encoded by SKAG_RS06430. MetaNetX MNXR69695.
- 1-hexadecanoyl-sn-glycerol 3-phosphate + Palmitoyl-ACP (n-C16:0ACP) => acyl carrier protein + 1,2-dihexadecanoyl-sn-glycerol 3-phosphate in the cytosol. 1-hexadecanoyl-sn-glycerol 3-phosphate O-acyltransferase (n-C16:0) (EC 2.3.1.51), encoded by SKAG_RS14265. MetaNetX MNXR81583.
- 1-hexadecanoyl-sn-glycerol 3-phosphate + H2O => Glycerol 3-phosphate + H+ + Hexadecanoate (n-C16:0) in the cytosol. Lysophospholipase L1 (2-acylglycerophosphotidate, n-C16:0) (EC 3.1.1.5), encoded by SKAG_RS16835 or SKAG_RS06520 or SKAG_RS14440. MetaNetX MNXR69334.
- Glycerol 3-phosphate + cis-hexadec-9-enoyl-[acyl-carrier protein] (n-C16:1) => 1-hexadec-9-enoyl-sn-glycerol 3-phosphate + acyl carrier protein in the cytosol. glycerol-3-phosphate acyltransferase (C16:1) (EC 2.3.1.15), encoded by SKAG_RS06150 and SKAG_RS06815. MetaNetX MNXR82925.
- 1-hexadec-9-enoyl-sn-glycerol 3-phosphate + cis-hexadec-9-enoyl-[acyl-carrier protein] (n-C16:1) => acyl carrier protein + 1,2-dihexadec-9-enoyl-sn-glycerol 3-phosphate in the cytosol. 1-hexadec-7-enoyl-sn-glycerol 3-phosphate O-acyltransferase (n-C16:1) (EC 2.3.1.51), encoded by SKAG_RS14265. MetaNetX MNXR81585.
- CTP + H+ + 1,2-dihexadec-9-enoyl-sn-glycerol 3-phosphate => CDP-1,2-dihexadec-9-enoylglycerol + Diphosphate in the cytosol. CDP-diacylglycerol synthetase (n-C16:1) (EC 2.7.7.41), encoded by SKAG_RS06320. MetaNetX MNXR68652.
- CDP-1,2-dihexadec-9-enoylglycerol + Glycerol 3-phosphate => CMP + H+ + Phosphatidylglycerophosphate (dihexadec-9-enoyl, n-C16:1) in the cytosol. Phosphatidylglycerol synthase (n-C16:1) (EC 2.7.8.5), encoded by SKAG_RS06430. MetaNetX MNXR69697.
- 1-hexadec-9-enoyl-sn-glycerol 3-phosphate + H2O => Glycerol 3-phosphate + H+ + Hexadecenoate (n-C16:1) in the cytosol. Lysophospholipase L1 (2-acylglycerophosphotidate, n-C16:1) (EC 3.1.1.5), encoded by SKAG_RS06520 or SKAG_RS16835 or SKAG_RS14440. MetaNetX MNXR80380.
- Glycerol 3-phosphate + Octadecanoyl-ACP (n-C18:0ACP) => 1-octadecanoyl-sn-glycerol 3-phosphate + acyl carrier protein in the cytosol. glycerol-3-phosphate acyltransferase (C18:0) (EC 2.3.1.15), encoded by SKAG_RS06150 and SKAG_RS06815. MetaNetX MNXR82926.
- 1-octadecanoyl-sn-glycerol 3-phosphate + Octadecanoyl-ACP (n-C18:0ACP) => acyl carrier protein + 1,2-dioctadecanoyl-sn-glycerol 3-phosphate in the cytosol. 1-octadecanoyl-sn-glycerol 3-phosphate O-acyltransferase (n-C18:0) (EC 2.3.1.51), encoded by SKAG_RS14265. MetaNetX MNXR81586.
- 1-octadecanoyl-sn-glycerol 3-phosphate + H2O => Glycerol 3-phosphate + H+ + octadecanoate (n-C18:0) in the cytosol. Lysophospholipase L1 (2-acylglycerophosphotidate, n-C18:0) (EC 3.1.1.5), encoded by SKAG_RS16835 or SKAG_RS06520 or SKAG_RS14440. MetaNetX MNXR69336.
- Glycerol 3-phosphate + cis-octadec-11-enoyl-[acyl-carrier protein] (n-C18:1) => 1-octadec-11-enoyl-sn-glycerol 3-phosphate + acyl carrier protein in the cytosol. glycerol-3-phosphate acyltransferase (C18:1) (EC 2.3.1.15), encoded by SKAG_RS06150 and SKAG_RS06815. MetaNetX MNXR82928.
- 1-octadec-11-enoyl-sn-glycerol 3-phosphate + cis-octadec-11-enoyl-[acyl-carrier protein] (n-C18:1) => acyl carrier protein + 1,2-dioctadec-11-enoyl-sn-glycerol 3-phosphate in the cytosol. 1-octadec-7-enoyl-sn-glycerol 3-phosphate O-acyltransferase (n-C18:1) (EC 2.3.1.51), encoded by SKAG_RS14265. MetaNetX MNXR81588.
- CTP + H+ + 1,2-dioctadec-11-enoyl-sn-glycerol 3-phosphate => CDP-1,2-dioctadec-11-enoylglycerol + Diphosphate in the cytosol. CDP-diacylglycerol synthetase (n-C18:1) (EC 2.7.7.41), encoded by SKAG_RS06320. MetaNetX MNXR68654.
- CDP-1,2-dioctadec-11-enoylglycerol + Glycerol 3-phosphate => CMP + H+ + Phosphatidylglycerophosphate (dioctadec-11-enoyl, n-C18:1) in the cytosol. Phosphatidylglycerol synthase (n-C18:1) (EC 2.7.8.5), encoded by SKAG_RS06430. MetaNetX MNXR69699.
- 1-octadec-11-enoyl-sn-glycerol 3-phosphate + H2O => Glycerol 3-phosphate + H+ + octadecenoate (n-C18:1) in the cytosol. Lysophospholipase L1 (2-acylglycerophosphotidate, n-C18:1) (EC 3.1.1.5), encoded by SKAG_RS06520 or SKAG_RS16835 or SKAG_RS14440. MetaNetX MNXR69337.
- fa4coa,Anteiso-C15:0 CoA Anteisopentadecanoyl-CoA + Glycerol 3-phosphate + H+ => 1-anteisopentadecanoyl-sn-glycerol 3-phosphate (12-methyl-tetradecanoyl, anteiso-C15) + CoA in the cytosol. anteisopentadecanoyl-glycerol-3-phosphate O-acyltransferase (EC 2.3.1.15), encoded by SKAG_RS06150 and SKAG_RS06815. MetaNetX MNXR28666.
- 1-anteisopentadecanoyl-sn-glycerol 3-phosphate (12-methyl-tetradecanoyl, anteiso-C15) + fa4coa,Anteiso-C15:0 CoA Anteisopentadecanoyl-CoA => CoA + H+ + 1,2-dianteisopentadecanoyl-sn-glycerol 3-phosphate (12-methyl-tetradecanoyl, anteiso-C15) in the cytosol. anteisopentadecanoyl-1-acylglycerol-3-phosphate O-acyltransferase (EC 2.3.1.51), encoded by SKAG_RS14265. MetaNetX MNXR28675.
- CTP + H+ + 1,2-dianteisopentadecanoyl-sn-glycerol 3-phosphate (12-methyl-tetradecanoyl, anteiso-C15) => CDP-1,2-dianteisopentadecanoylglycerol (12-methyl-tetradecanoyl, anteiso-C15) + Diphosphate in the cytosol. anteisopentadecanoyl-phosphatidate cytidylyltransferase (EC 2.7.7.41), encoded by SKAG_RS06320. MetaNetX MNXR80505.
- CDP-1,2-dianteisopentadecanoylglycerol (12-methyl-tetradecanoyl, anteiso-C15) + Glycerol 3-phosphate => CMP + H+ + Phosphatidylglycerophosphate (12-methyl-tetradecanoyl, anteiso-C15) in the cytosol. anteisopentadecanoyl-CDPdiacylglycerolsn-glycerol-3-phosphate 3-phosphatidyltransferase (EC 2.7.8.5), encoded by SKAG_RS06430. MetaNetX MNXR28720.
- fa12coa,Anteiso-C17:0 CoA Anteisoheptadecanoyl-CoA + Glycerol 3-phosphate => 1-anteisoheptadecanoyl-sn-glycerol 3-phosphate (14-methyl-hexadecanoyl, anteiso-C17) + CoA in the cytosol. anteisoheptadecanoyl-glycerol-3-phosphate O-acyltransferase (EC 2.3.1.15), encoded by SKAG_RS06815 and SKAG_RS06150. MetaNetX MNXR28663.
- 1-anteisoheptadecanoyl-sn-glycerol 3-phosphate (14-methyl-hexadecanoyl, anteiso-C17) + fa12coa,Anteiso-C17:0 CoA Anteisoheptadecanoyl-CoA => CoA + 1,2-dianteisoheptadecanoyl-sn-glycerol 3-phosphate (14-methyl-hexadecanoyl, anteiso-C17) in the cytosol. anteisoheptadecanoyl-1-acylglycerol-3-phosphate O-acyltransferase (EC 2.3.1.51), encoded by SKAG_RS14265. MetaNetX MNXR28671.
- CTP + H+ + 1,2-dianteisoheptadecanoyl-sn-glycerol 3-phosphate (14-methyl-hexadecanoyl, anteiso-C17) => CDP-1,2-dianteisoheptadecanoylglycerol (14-methyl-hexadecanoyl, anteiso-C17) + Diphosphate in the cytosol. anteisoheptadecanoyl-phosphatidate cytidylyltransferase (EC 2.7.7.41), encoded by SKAG_RS06320. MetaNetX MNXR80502.
- CDP-1,2-dianteisoheptadecanoylglycerol (14-methyl-hexadecanoyl, anteiso-C17) + Glycerol 3-phosphate => CMP + H+ + Phosphatidylglycerophosphate (14-methyl-hexadecanoyl, anteiso-C17) in the cytosol. anteisoheptadecanoyl-CDPdiacylglycerolsn-glycerol-3-phosphate 3-phosphatidyltransferase (EC 2.7.8.5), encoded by SKAG_RS06430. MetaNetX MNXR28717.
- H2O + Phosphatidylglycerophosphate (14-methyl-hexadecanoyl, anteiso-C17) => Phosphatidylglycerol (14-methyl-hexadecanoyl, anteiso-C17) + phosphate in the cytosol. anteisoheptadecanoyl-Phosphatidylglycerophosphate phosphohydrolase (EC 3.1.3.27), no gene assigned. MetaNetX MNXR28723.
- CDP-1,2-dianteisoheptadecanoylglycerol (14-methyl-hexadecanoyl, anteiso-C17) + L-serine => CMP + H+ + Phosphatidylserine (14-methyl-hexadecanoyl, anteiso-C17) in the cytosol. anteisoheptadecanoyl-CDPdiacylglycerol-serine O-phosphatidyltransferase (EC 2.7.8.8), no gene assigned. MetaNetX MNXR28684.
- H+ + Phosphatidylserine (14-methyl-hexadecanoyl, anteiso-C17) => CO2 + Phosphatidylethanolamine (14-methyl-hexadecanoyl, anteiso-C17) in the cytosol. anteisoheptadecanoyl-phosphatidylserine decarboxylase (EC 4.1.1.65), no gene assigned. MetaNetX MNXR28690.
- Glycerol 3-phosphate + H+ + fa1coa,Iso-C14:0 CoA Isotetradecanoyl-CoA => 1-isotetradecanoyl-sn-glycerol 3-phosphate (12-methyl-tridecanoyl, iso-C14) + CoA in the cytosol. isotetradecanoyl-glycerol-3-phosphate O-acyltransferase (EC 2.3.1.15), encoded by SKAG_RS06815 and SKAG_RS06150. MetaNetX MNXR28664.
- 1-isotetradecanoyl-sn-glycerol 3-phosphate (12-methyl-tridecanoyl, iso-C14) + fa1coa,Iso-C14:0 CoA Isotetradecanoyl-CoA => CoA + H+ + 1,2-diisotetradecanoyl-sn-glycerol 3-phosphate (12-methyl-tridecanoyl, iso-C14) in the cytosol. isotetradecanoyl-1-acylglycerol-3-phosphate O-acyltransferase (EC 2.3.1.51), encoded by SKAG_RS14265. MetaNetX MNXR28673.
- CTP + H+ + 1,2-diisotetradecanoyl-sn-glycerol 3-phosphate (12-methyl-tridecanoyl, iso-C14) => CDP-1,2-diisotetradecanoylglycerol (12-methyl-tridecanoyl, iso-C14) + Diphosphate in the cytosol. isotetradecanoyl-phosphatidate cytidylyltransferase (EC 2.7.7.41), encoded by SKAG_RS06320. MetaNetX MNXR80503.
- CDP-1,2-diisotetradecanoylglycerol (12-methyl-tridecanoyl, iso-C14) + Glycerol 3-phosphate => CMP + H+ + Phosphatidylglycerophosphate (12-methyltridecanoyl, iso-C14) in the cytosol. isotetradecanoyl-CDPdiacylglycerolsn-glycerol-3-phosphate 3-phosphatidyltransferase (EC 2.7.8.5), encoded by SKAG_RS06430. MetaNetX MNXR28718.
- Glycerol 3-phosphate + H+ + fa3coa,Iso-C15:0 CoA Isopentadecanoyl-CoA => 1-isopentadecanoyl-sn-glycerol 3-phosphate (13-methyl-tetradecanoyl, iso-C15) + CoA in the cytosol. isopentadecanoyl-glycerol-3-phosphate O-acyltransferase (EC 2.3.1.15), encoded by SKAG_RS06815 and SKAG_RS06150. MetaNetX MNXR28665.
- 1-isopentadecanoyl-sn-glycerol 3-phosphate (13-methyl-tetradecanoyl, iso-C15) + fa3coa,Iso-C15:0 CoA Isopentadecanoyl-CoA => CoA + H+ + 1,2-diisopentadecanoyl-sn-glycerol 3-phosphate (13-methyl-tetradecanoyl, iso-C15) in the cytosol. isopentadecanoyl-1-acylglycerol-3-phosphate O-acyltransferase (EC 2.3.1.51), encoded by SKAG_RS14265. MetaNetX MNXR28674.